7-(3-amino-3-carboxypropyl)-wyosine biosynthesis in Methanobrevibacter smithii ATCC 35061
Subsystem of Generated by homology with MetaCyc database (JunGeng/Microbiota-D3), a genome-scale metabolic model of Methanobrevibacter smithii ATCC 35061. It holds 3 reactions and 3 genes.

1. tRNA (guanine37-N1)-methyltransferase;tRNAPhe (guanine37-N1)-methyltransferase, EC 2.1.1.228
   16S rRNA guanine + S-Adenosyl-L-methionine => S-adenosyl-L-homocysteine + H+ + tRNA containing N1-methylguanine  (system)
   Genes: MSM_RS04000 [WP_011954098.1]

2. tRNA-4-demethylwyosine synthase, EC 4.1.3.44
   pyruvate + S-Adenosyl-L-methionine + tRNA containing N1-methylguanine => CO2 + 5'-deoxyadenosine + L-methionine + H2O + 4-demethylwyosine37 in tRNAPhe  (system)
   Genes: twy1 [WP_011954175.1]

3. tRNA 4-demethylwyosine alpha-amino-alpha-carboxypropyltransferase, EC 2.5.1.114
   S-Adenosyl-L-methionine + 4-demethylwyosine37 in tRNAPhe => S-methyl-5'-thioadenosine + H+ + 4-demethyl-7-(3-amino-3-carboxypropyl)wyosine37 in tRNAPhe  (system)
   Genes: MSM_RS05215 [WP_011954250.1]